Vitamin B12 metabolism in Acinetobacter baumannii ABNIH3
Subsystem of AGORA2 Acinetobacter baumannii ABNIH3, a genome-scale metabolic model of Acinetobacter baumannii ABNIH3, version 2.01. It holds 13 reactions and 8 genes.

reaction | equation | compartment | EC | gene rule | PMID
CBIAT: Cobinamide adenyltransferase | ATP + Cobinamide + H+ ⇌ Adenosyl cobinamide + triphosphate(5-) | cytosol | 2.5.1.17 | - | -
ADOCBIK: Adenosyl cobinamide kinase | Adenosyl cobinamide + ATP → Adenosyl cobinamide phosphate + ADP + H+ | cytosol | 2.7.1.156 | ABNIH3_RS31110 | -
ACBIPGT: Adenosyl cobinamide phosphate guanyltransferase | Adenosyl cobinamide phosphate + GTP + H+ → Adenosine-GDP-cobinamide + Diphosphate | cytosol | 2.7.1.156 | 992404.3.1864_35.peg | -
ADOCBLS: Adenosylcobalamin 5-phosphate synthase | Adenosine-GDP-cobinamide + N1-(alpha-D-ribosyl)-5,6-dimethylbenzimidazole → Adenosylcobalamin + GMP + H+ | cytosol | 3.1.3.73 | 992404.3.1859_38.peg | -
ADOCBIK2: Adenosyl cobinamide kinase (GTP) | Adenosyl cobinamide + GTP → Adenosyl cobinamide phosphate + GDP + H+ | cytosol | 2.7.1.156 | ABNIH3_RS31110 | -
CPPPGO2: Oxygen Independent coproporphyrinogen-III oxidase | 2 S-Adenosyl-L-methionine + Coproporphyrinogen III → 2 CO2 + 2 5-Deoxyadenosine + 2 L-methionine + Protoporphyrinogen IX | cytosol | 1.3.99.22 | - | -
PPPGO3: protoporphyrinogen oxidase (anaerobic) | 3 Fumarate + Protoporphyrinogen IX → Protoporphyrin + 3 Succinate | cytosol | 1.3.3.4 | - | -
CYRDAAT: cob(I)yrinic acid a,c-diamide adenosyltransferase | ATP + Cob(I)yrinate a,c diamide + H+ → Adenosyl cobyrinate diamide + triphosphate(5-) | cytosol | 2.5.1.17 | 992404.3.109_30.peg | -
RZ5PP: alpha-ribazole 5-phosphate phosphatase | N1-(5-Phospho-alpha-D-ribosyl)-5,6-dimethylbenzimidazole + H2O → phosphate + N1-(alpha-D-ribosyl)-5,6-dimethylbenzimidazole | cytosol | 3.1.3.- | ABNIH3_RS31100 or ABNIH3_RS29850 | -
UPP3MT3: S adenosyl L methionine uroporphyrinogen III C methyltransferase | S-Adenosyl-L-methionine + Uroporphyrinogen III ⇌ S-Adenosyl-L-homocysteine + H+ + Precorrin 1 | cytosol | - | ABNIH3_RS22880 | -
P1CM: S adenosyl L methionine precorrin 1 C methyltransferase | S-Adenosyl-L-methionine + Precorrin 1 ⇌ S-Adenosyl-L-homocysteine + dihydrosirohydrochlorin | cytosol | - | ABNIH3_RS22880 | -
SHCHD2: sirohydrochlorin dehydrogenase (NAD) | dihydrosirohydrochlorin + NAD+ → H+ + NADH + sirohydrochlorin | cytosol | 1.3.1.76, 2.1.1.107 | 992404.3.261_1_2.peg or 992404.3.261_1_2.peg | -
SHCHF: sirohydrochlorin ferrochelatase | Fe2+ + sirohydrochlorin → 3 H+ + Siroheme | cytosol | 2.1.1.107, 1.3.1.76, 4.99.1.4 | ABNIH3_RS22880 | -

Genes: 992404.3.1864_35.peg, ABNIH3_RS31110, 992404.3.1859_38.peg, 992404.3.109_30.peg, ABNIH3_RS22880, ABNIH3_RS31100, ABNIH3_RS29850, 992404.3.261_1_2.peg